Histidine metabolism in an organism or community that the file does not name
Subsystem of MEint1363 (celawson87/reverseEcology), a genome-scale metabolic model of an organism or community that the file does not name. It holds 11 reactions and 15 genes.
The model file names no subsystems; reactions are grouped by the subsystem or pathway that their identifiers have in BiGG, VMH, KEGG or MetaCyc, so a group may be only a fragment of its pathway.

1. L-Histidinol-phosphate phosphohydrolase (rxn02160_c), EC 3.1.3.15
   H2O + L-histidinol-phosphate -> Phosphate + H+ + L-Histidinol  (cytosol)
   Genes: MEint1363_CDS_1830

2. L-Histidinol:NAD+ oxidoreductase (rxn02159_c), EC 1.1.1.23
   NAD + L-Histidinol <-> NADH + H+ + L-Histidinal  (cytosol)
   Genes: MEint1363_CDS_1572

3. L-Histidinal:NAD+ oxidoreductase (rxn00863_c), EC 1.1.1.23
   H2O + NAD + L-Histidinal -> NADH + 2 H+ + L-Histidine  (cytosol)
   Genes: MEint1363_CDS_1572

4. Imidazole acetaldehyde:NAD+ oxidoreductase (rxn02853_c), EC 1.2.1.3
   H2O + NAD + Imidazole acetaldehyde -> NADH + 2 H+ + 4-Imidazoleacetate  (cytosol)
   Genes: MEint1363_CDS_1006 or MEint1363_CDS_996 or MEint1363_CDS_997 or MEint1363_CDS_1005 or MEint1363_CDS_1304

5. 5-Amino-2-oxopentanoate:2-oxoglutarate aminotransferase (rxn02320_c), EC 2.6.1.9
   2-Oxoglutarate + L-histidinol-phosphate <-> L-Glutamate + imidazole acetol-phosphate  (cytosol)
   Genes: MEint1363_CDS_1571 and unknown gene

6. 1-(5-Phospho-D-ribosyl)-ATP:pyrophosphate phosphoribosyl-transferase (rxn00789_c), EC 2.4.2.17
   ATP + PRPP -> PPi + Phosphoribosyl-ATP  (cytosol)
   Genes: MEint1363_CDS_1742

7. Phosphoribosyl-ATP pyrophosphohydrolase (rxn02834_c), EC 3.6.1.31
   H2O + Phosphoribosyl-ATP -> PPi + Phosphoribosyl-AMP  (cytosol)
   Genes: MEint1363_CDS_1743 and MEint1363_CDS_1566

8. 1-(5-phospho-D-ribosyl)-AMP 1,6-hydrolase (rxn02835_c), EC 3.5.4.19
   H2O + Phosphoribosyl-AMP <-> phosphoribosylformiminoaicar-phosphate  (cytosol)
   Genes: MEint1363_CDS_1743 and MEint1363_CDS_1566

9. N-(5'-Phospho-D-ribosylformimino)-5-amino-1- (rxn03175_c), EC 5.3.1.16
   phosphoribosylformiminoaicar-phosphate <-> phosphoribulosylformimino-AICAR-phosphate  (cytosol)
   Genes: MEint1363_CDS_1568

10. Imidazole-glycerol-3-phosphate synthase (rxn03135_c), EC 2.4.2.-, 4.1.3.-, 4.3.2.10
   L-Glutamine + phosphoribulosylformimino-AICAR-phosphate -> L-Glutamate + H+ + D-erythro-imidazol-glycerol-phosphate + AICAR  (cytosol)
   Genes: MEint1363_CDS_1567 and MEint1363_CDS_1569

11. D-erythro-1-(Imidazol-4-yl)glycerol 3-phosphate hydro-lyase (rxn02473_c), EC 4.2.1.19
   D-erythro-imidazol-glycerol-phosphate -> H2O + imidazole acetol-phosphate  (cytosol)
   Genes: MEint1363_CDS_1570